One subsystem of EMBL GEMs Prevotella baroniae DSM 16972 JCM 13447, a genome-scale metabolic model of Prevotella baroniae DSM 16972 JCM 13447: 5 reactions and 3 genes.
The model file names no subsystems; reactions are grouped by the subsystem or pathway that their identifiers have in BiGG, VMH, KEGG or MetaCyc, so a group may be only a fragment of its pathway.

1. Agmatine deaminase, EC 3.5.3.12
   Agmatine + H2O -> H+ + Ammonium + N-Carbamoylputrescine  (cytosol)
   Genes: WP_025880262.1

2. N-carbamoylputrescine amidohydrolase
   2 H+ + 2 H2O + N-Carbamoylputrescine -> Bicarbonate + Ammonium + Putrescine  (cytosol)
   Genes: WP_025880261.1

3. Allantoinase, EC 3.5.2.5
   Allantoin + H2O -> Allantoate + H+  (cytosol)
   Genes: WP_025882211.1

4. Nitrite Reductase (Menaquinole-8, periplasm)
   3 Menaquinol 8 [cytosol] + 2 H+ [periplasm] + Nitrite [periplasm] -> 3 Menaquinone 8 [cytosol] + 2 H2O [periplasm] + Ammonium [periplasm]

5. Ureidoglycolate hydrolase, EC 3.5.3.19
   2 H+ + H2O + (-)-Ureidoglycolate -> CO2 + Glyoxylate + 2 Ammonium  (cytosol)

Subsystem: Nitrogen metabolism